allOutput (diCenzo-GC/S_meliloti_pSymA_swapping): Phenylalanine metabolism
Organism: an organism or community that the file does not name
6 reactions and 11 genes.
The model file names no subsystems; reactions are grouped by the subsystem or pathway that their identifiers have in BiGG, VMH, KEGG or MetaCyc, so a group may be only a fragment of its pathway.

reaction | equation | compartment | EC | gene rule | PMID
Succinyl-CoA:acetyl-CoA C-acyltransferase | Acetyl-CoA + Succinyl-CoA ⇌ CoA + 3-Oxoadipyl-CoA | cytosol | 2.3.1.-, 2.3.1.16, 2.3.1.174 | Annotated_BL225C.CDS.13441 | -
(S)-3-hydroxyacyl-CoA:NAD+ oxidoreductase | NAD + (3S)-3-Hydroxyadipyl-CoA ⇌ NADH + H+ + 3-Oxoadipyl-CoA | cytosol | 1.1.1.157, 1.1.1.35 | (Annotated_BL225C.CDS.9206 or Annotated_BL225C.CDS.7300) and Annotated_BL225C.CDS.7300 | -
L-Phenylalanine:2-oxoglutarate aminotransferase | 2-Oxoglutarate + L-Phenylalanine ⇌ L-Glutamate + Phenylpyruvate | cytosol | 2.6.1.1, 2.6.1.5, 2.6.1.57 | Annotated_BL225C.CDS.10175 and (Annotated_BL225C.CDS.7813 or Annotated_BL225C.CDS.9625 or Annotated_BL225C.CDS.11992) | -
Phenylpyruvate:oxygen oxidoreductase (hydroxylating,decarboxylating) | O2 + Phenylpyruvate → CO2 + 2-Hydroxyphenylacetate | cytosol | 1.13.11.27 | Annotated_BL225C.CDS.9905 or Annotated_BL225C.CDS.13449 | -
L-Phenylalanine carboxy-lyase | H+ + L-Phenylalanine → CO2 + Phenethylamine | cytosol | 4.1.1.28, 4.1.1.53 | Annotated_BL225C.CDS.13690 | -
Phenylacetaldehyde:NAD+ oxidoreductase | NAD + H2O + alpha-Tolualdehyde ⇌ NADH + H+ + PACT | cytosol | 1.2.1.39, 1.2.1.5 | Annotated_BL225C.CDS.11791 | -

Genes: Annotated_BL225C.CDS.13441, Annotated_BL225C.CDS.10175, Annotated_BL225C.CDS.7813, Annotated_BL225C.CDS.9625, Annotated_BL225C.CDS.11992, Annotated_BL225C.CDS.13690, Annotated_BL225C.CDS.9905, Annotated_BL225C.CDS.13449, Annotated_BL225C.CDS.11791, Annotated_BL225C.CDS.9206, Annotated_BL225C.CDS.7300